Pyruvate metabolism in Acinetobacter baumannii WC A 694
Subsystem of AGORA2 Acinetobacter baumannii WC A 694, a genome-scale metabolic model of Acinetobacter baumannii WC A 694, version 2.01. It holds 18 reactions and 25 genes.

reaction | equation | compartment | EC | gene rule | PMID
AACGLYDH: aldehyde dehydrogenase (aminoacetaldehyde, nad[c]) | Aminoacetaldehyde + H2O + NAD+ ⇌ Glycine + 2 H+ + NADH | cytosol | 1.2.1.3 | ACINWCA694_RS21590 or ACINWCA694_RS19150 or ACINWCA694_RS20230 or ACINWCA694_RS13565 or ACINWCA694_RS15510 or ACINWCA694_RS17090 | -
ACKr: acetate kinase | Acetate + ATP ⇌ Acetyl phosphate + ADP | cytosol | 2.7.2.1 | ACINWCA694_RS20400 | -
PTAr: phosphotransacetylase | Acetyl-CoA + phosphate ⇌ Acetyl phosphate + CoA | cytosol | 2.3.1.8 | ACINWCA694_RS20395 | -
AKGS: 2-Oxogluterate synthase | CO2 + NADH + Succinyl-CoA → 2-Oxoglutarate + CoA + NAD+ | cytosol | 1.2.4.2, 1.8.1.4, 2.3.1.61 | ACINWCA694_RS23250 or ACINWCA694_RS23240 or ACINWCA694_RS23245 | -
ALCD19: alcohol dehydrogenase (glycerol) | D-Glyceraldehyde + H+ + NADH ⇌ Glycerol + NAD+ | cytosol | 1.1.1.1 | ACINWCA694_RS12580 or ACINWCA694_RS13290 or ACINWCA694_RS13550 or ACINWCA694_RS23320 or ACINWCA694_RS08400 | -
L_LACD: L-Lactate dehydrogenase, irreversible | 2 Ferricytochrome c + L-lactate → 2 Ferrocytochrome C + 2 H+ + Pyruvate | cytosol | - | ACINWCA694_RS17790 | -
LDH_D: D-Lactate Dehydrogenase | D-lactate + NAD+ ⇌ H+ + NADH + Pyruvate | cytosol | 1.1.1.28 | ACINWCA694_RS17795 | -
PYRDC: pyruvate decarboxylase | H+ + Pyruvate → Acetaldehyde + CO2 | cytosol | 4.1.1.1 | ACINWCA694_RS21580 | -
ACALD: acetaldehyde dehydrogenase (acetylating) | Acetaldehyde + CoA + NAD+ ⇌ Acetyl-CoA + H+ + NADH | cytosol | 1.2.1.10 | - | -
ACCOACL: Acetyl-CoA:carbon-dioxide ligase (ADP-forming) | Acetyl-CoA + Carboxybiotin-carboxyl-carrier protein → Holocarboxylase (biotin covalent bound to Lys residue of apoC) + Malonyl-CoA | cytosol | 6.4.1.2 | ACINWCA694_RS21055 and ACINWCA694_RS06220 | -
L_LACD2: L-Lactate dehydrogenase (ubiquinone) | L-lactate + Ubiquinone-8 → Pyruvate + Ubiquinol-8 | cytosol | 1.1.2.3 | ACINWCA694_RS17790 | -
L_LACD3: L-Lactate dehydrogenase (menaquinone) | L-lactate + Menaquinone 8 → Menaquinol 8 + Pyruvate | cytosol | 1.1.2.3 | ACINWCA694_RS17790 | -
ME2: Malic Enzyme (NADP) | L-malate + NADP+ → CO2 + NADPH + Pyruvate | cytosol | 1.1.1.40 | ACINWCA694_RS14720 | -
PPCr: phosphoenolpyruvate carboxylase, reversible | H+ + Oxaloacetate + phosphate ⇌ CO2 + H2O + Phosphoenolpyruvate | cytosol | 4.1.1.31 | ACINWCA694_RS04860 | -
D_LACD: D-Lactate dehydrogenase irreversible | 2 Ferricytochrome c + D-lactate → 2 Ferrocytochrome C + 2 H+ + Pyruvate | cytosol | 1.1.2.4, 1.1.2.5 | ACINWCA694_RS17795 | -
GLYOX: Hydroxyacylglutathione Hydrolase | H2O + (R)-S-lactoylglutathionate(1-) → Reduced glutathione + H+ + D-lactate | cytosol | 3.1.2.6 | ACINWCA694_RS14015 | -
LGTHL: Lactoylglutathione Lyase | Reduced glutathione + methylglyoxal → (R)-S-lactoylglutathionate(1-) | cytosol | 4.4.1.5 | ACINWCA694_RS21470 | -
LDH_D2: D-lactate dehydrogenase | D-lactate + Ubiquinone-8 → Pyruvate + Ubiquinol-8 | cytosol | 1.1.2.4 | ACINWCA694_RS17795 | -